Cardiolipin Biosynthesis CL(i-13:0/i-18:0/18:2(9Z,11Z)/24:0) (SMP0462513)

Organism: Homo sapiens
Category: Metabolite Pathway / Metabolic

Description
Cardiolipin (CL) is an important component of the inner mitochondrial membrane where it constitutes about 20% of the total lipid composition. It is essential for the optimal function of numerous enzymes that are involved in mitochondrial energy metabolism (Wikipedia). Cardiolipin biosynthesis occurs mainly in the mitochondria, but there also exists an alternative synthesis route for CDP-diacylglycerol that takes place in the endoplasmic reticulum. This second route may supplement this pathway. All membrane-localized enzymes are coloured dark green in the image. First, dihydroxyacetone phosphate (or glycerone phosphate) from glycolysis is used by the cytosolic enzyme glycerol-3-phosphate dehydrogenase [NAD(+)] to synthesize sn-glycerol 3-phosphate. Second, the mitochondrial outer membrane enzyme glycerol-3-phosphate acyltransferase esterifies an acyl-group to the sn-1 position of sn-glycerol 3-phosphate to form 1-acyl-sn-glycerol 3-phosphate (lysophosphatidic acid or LPA). Third, the enzyme 1-acyl-sn-glycerol-3-phosphate acyltransferase converts LPA into phosphatidic acid (PA or 1,2-diacyl-sn-glycerol 3-phosphate) by esterifying an acyl-group to the sn-2 position of the glycerol backbone. PA is then transferred to the inner mitochondrial membrane to continue cardiolipin synthesis. Fourth, magnesium-dependent phosphatidate cytidylyltransferase catalyzes the conversion of PA into CDP-diacylglycerol. Fifth, CDP-diacylglycerol--glycerol-3-phosphate 3-phosphatidyltransferase synthesizes phosphatidylglycerophosphate (PGP). Sixth, phosphatidylglycerophosphatase and protein-tyrosine phosphatase dephosphorylates PGP to form phosphatidylglycerol (PG). Last, cardiolipin synthase catalyzes the synthesis of cardiolipin by transferring a phosphatidyl group from a second CDP-diacylglycerol to PG. It requires a divalent metal cation cofactor.

Proteins
Glycerol-3-phosphate dehydrogenase [NAD(+)], cytoplasmic (GPD1, P21695); 1-Acyl-sn-glycerol-3-phosphate acyltransferase epsilon (AGPAT5, Q9NUQ2); Phosphatidate cytidylyltransferase 2 (CDS2, O95674); CDP-diacylglycerol--glycerol-3-phosphate 3-phosphatidyltransferase, mitochondrial (PGS1, Q32NB8); Phosphatidylglycerophosphatase and protein-tyrosine phosphatase 1 (PTPMT1, Q8WUK0); Cardiolipin synthase (CRLS1, Q9UJA2); Glycerol-3-phosphate acyltransferase

Genes in the diagram
GPAM

Metabolites
CDP-DG(i-13:0/i-18:0); Coenzyme A; Cytidine monophosphate; Cytidine triphosphate; Dihydroxyacetone phosphate; Glycerol 3-phosphate; Hydrogen Ion; Isooctadecanoyl-CoA; Isotridecanoyl-CoA; LysoPA(i-13:0/0:0); NAD; NADH; PA(i-13:0/i-18:0); PG(16:0/16:0); PGP(i-13:0/i-18:0); Phosphate; Pyrophosphate; Water

Reactions among these elements
1. Dihydroxyacetone phosphate + NADH => Glycerol 3-phosphate + NAD; enzyme: Glycerol-3-phosphate dehydrogenase [NAD(+)], cytoplasmic (GPD1)
2. Isotridecanoyl-CoA + Glycerol 3-phosphate => Coenzyme A + LysoPA(i-13:0/0:0); enzyme: Glycerol-3-phosphate acyltransferase (GPAM)
3. LysoPA(i-13:0/0:0) + Isooctadecanoyl-CoA => PA(i-13:0/i-18:0) + Coenzyme A; enzyme: 1-Acyl-sn-glycerol-3-phosphate acyltransferase epsilon (AGPAT5)
4. Cytidine triphosphate + PA(i-13:0/i-18:0) => Pyrophosphate + CDP-DG(i-13:0/i-18:0); enzyme: Phosphatidate cytidylyltransferase 2 (CDS2)
5. CDP-DG(i-13:0/i-18:0) + Glycerol 3-phosphate => PGP(i-13:0/i-18:0) + Cytidine monophosphate; enzyme: CDP-diacylglycerol--glycerol-3-phosphate 3-phosphatidyltransferase, mitochondrial (PGS1)

References
PMID 16678169, PMID 21173190, PMID 22409430, PMID 18238778, PMID 16460752, PMID 24549054, PMID 7772607, PMID 14702039, PMID 17974005